Transport, Outer Membrane in an organism or community that the file does not name
Subsystem of 638_or_mb1_mdr_rdr_dp_mb2_lib_bz_fix (JorgeAEP/JorgeEspejel_MasterThesis), a genome-scale metabolic model of an organism or community that the file does not name. It holds 45 reactions and 2 genes.
The model file names no subsystems; reactions are grouped by the subsystem or pathway that their identifiers have in BiGG, VMH, KEGG or MetaCyc, so a group may be only a fragment of its pathway.

1. 2 5 diketo D gluconate transport via diffusion  extracellular to periplasm
   2,5-diketo-D-gluconate [extracellular space] <-> 2,5-diketo-D-gluconate [periplasm]

2. 3-methylbutanoic acid transport via diffusion (extracellular to periplasm)
   3-Methylbutanoic acid [extracellular space] <-> 3-Methylbutanoic acid [periplasm]
   Genes: PIEJJB_02456

3. 4-hydroxybenzaldehyde transport via diffusion (extracellular to periplasm)
   4-Hydroxybenzaldehyde [extracellular space] <-> 4-Hydroxybenzaldehyde [periplasm]
   Genes: PIEJJB_02456

4. 4-Hydroxybenzoate transport (extracellular)
   4-Hydroxybenzoate [extracellular space] <-> 4-Hydroxybenzoate [periplasm]
   Genes: PIEJJB_02456

5. 4 Oxopentanoate transport via diffusion
   4 Oxopentanoate [extracellular space] <-> 4 Oxopentanoate [periplasm]

6. L Alaninylhistidine transport via diffusion  extracellular to periplasm
   L alaninylhistidine [extracellular space] <-> L alaninylhistidine [periplasm]

7. L Alaninylleucine transport via diffusion  extracellular to periplasm
   L alaninylleucine [extracellular space] <-> L alaninylleucine [periplasm]

8. L Alaninylthreonine transport via diffusion  extracellular to periplasm
   L alaninylthreonine [extracellular space] <-> L alaninylthreonine [periplasm]

9. L Alaninyltryptophan transport via diffusion  extracellular to periplasm
   L alaninyltryptophan [extracellular space] <-> L alaninyltryptophan [periplasm]

10. Ampicilin transport  extracellular
   Ampicillin [extracellular space] <-> Ampicillin [periplasm]

11. Arsenate transporter (extracellular to periplasm)
   Arsenate [extracellular space] <-> Arsenate [periplasm]
   Genes: PIEJJB_02456

12. L Carnosine transport via diffusion  extracellular to periplasm
   L-Carnosine [extracellular space] <-> L-Carnosine [periplasm]

13. Cellulose export system
   Cellulose (n=4 repeating units) [periplasm] -> Cellulose (n=4 repeating units) [extracellular space]

14. Chloramphenicol transport via TolC system
   Chloramphenicol [periplasm] + H+ [periplasm] -> Chloramphenicol [extracellular space] + H+ [cytosol]
   Genes: PIEJJB_03551

15. Co transport via diffusion (extracellular to periplasm)
   Carbon monoxide [extracellular space] <-> Carbon monoxide [periplasm]
   Genes: none (spontaneous)

16. Cromate transport via diffusion (extracellular to periplasm)
   Chromate [extracellular space] <-> Chromate [periplasm]
   Genes: PIEJJB_02456

17. Ferric-dicitrate transport via ton system (extracellular)
   Fe(III)dicitrate [extracellular space] + H+ [periplasm] -> Fe(III)dicitrate [periplasm] + H+ [cytosol]

18. Fe-enterobactin transport via ton system (extracellular)
   Fe-enterobactin [extracellular space] + H+ [periplasm] -> Fe-enterobactin [periplasm] + H+ [cytosol]

19. L Glycinylglutamine transport via diffusion  extracellular to periplasm
   L glycinylglutamine [extracellular space] <-> L glycinylglutamine [periplasm]

20. L Histidinylglycine transport via diffusion  extracellular to periplasm
   L glycinylglutamate [extracellular space] <-> L glycinylglutamate [periplasm]

21. L Glycinylglycine transport via diffusion  extracellular to periplasm
   Glycylglycine [extracellular space] <-> Glycylglycine [periplasm]

22. L Glycinylmethionine transport via diffusion  extracellular to periplasm
   L Glycinylmethionine [extracellular space] <-> L Glycinylmethionine [periplasm]

23. L GlyPhe transport via diffusion  extracellular to periplasm
   Glycylphenylalanine [extracellular space] <-> Glycylphenylalanine [periplasm]

24. L Glycinylserine transport via diffusion  extracellular to periplasm
   L glycinylserine [extracellular space] <-> L glycinylserine [periplasm]

25. Guanine transport via diffusion (extracellular to periplasm)
   Guanine [extracellular space] <-> Guanine [periplasm]
   Genes: PIEJJB_02456

26. Bicarbonate transport via diffusion (extracellular to periplasm)
   Bicarbonate [extracellular space] <-> Bicarbonate [periplasm]

27. L Histidinylglycine transport via diffusion  extracellular to periplasm
   L histidinylglycine [extracellular space] <-> L histidinylglycine [periplasm]

28. L Histidinylhistidine transport via diffusion  extracellular to periplasm
   L histidinylhistidine [extracellular space] <-> L histidinylhistidine [periplasm]

29. Indole 3 acetate transport  exterior
   Indole 3 acetate [periplasm] <-> Indole 3 acetate [extracellular space]

30. L-cysteate transport via ABC system  (extracellular to periplasm)
   L-Cysteate [extracellular space] <-> L-Cysteate [periplasm]
   Genes: PIEJJB_02456

31. Leucylleucine transport via diffusion  extracellular to periplasm
   Leucylleucine [extracellular space] <-> Leucylleucine [periplasm]

32. Linoleic acid  n C182  transport periplasm
   Linoleic acid (all cis C18:2) n-6 [extracellular space] -> Linoleic acid (all cis C18:2) n-6 [periplasm]

33. Maltohexaose transport via diffusion (extracellular to periplasm) irreversible
   Maltohexaose [extracellular space] -> Maltohexaose [periplasm]

34. MaltoseMaltotriose transport via diffusion (extracellular to periplasm) irreversible
   Maltose [extracellular space] -> Maltose [periplasm]

35. Cytosine transport in via diffusion
   5-Methylcytosine [extracellular space] <-> 5-Methylcytosine [periplasm]

36. M xylene  outer membrane porin transport
   M-Xylene [extracellular space] <-> M-Xylene [periplasm]

37. Oxalate:Formate antiporter (extracellular to periplasm)
   Oxalate [extracellular space] <-> Oxalate [periplasm]
   Genes: PIEJJB_02456

38. Protoheme transport irreversible out via diffusion (periplasm to extracellular)
   Protoheme [periplasm] -> Protoheme [extracellular space]

39. P xylene  outer membrane porin transport
   P-methyltoluene [extracellular space] <-> P-methyltoluene [periplasm]

40. Salmochelin S4 Fe III transport via ton system extracellular
   H+ [periplasm] + Salmochelin-S4-Fe-III [extracellular space] -> H+ [cytosol] + Salmochelin-S4-Fe-III [periplasm]

41. Trinitrotoluene transport via diffusion  extracellular to periplasm  irreversible
   2 4 6 Trinitrotoluene [extracellular space] -> 2 4 6 Trinitrotoluene [periplasm]

42. Toluene  outer membrane porin transport
   Toluene [extracellular space] <-> Toluene [periplasm]
   Genes: PIEJJB_02456

43. Tetracycline transport via TolC system
   H+ [periplasm] + Tetracycline [periplasm] -> H+ [cytosol] + Tetracycline [extracellular space]
   Genes: PIEJJB_03551

44. Uridine transport via diffusion (extracellular to periplasm)
   Uridine [extracellular space] <-> Uridine [periplasm]

45. Vanillate transport via diffusion  extracellular to periplasm
   Vanillate [extracellular space] <-> Vanillate [periplasm]